Glutamate metabolism in Escherichia coli MP021566 1
Subsystem of AGORA2 Escherichia coli MP021566 1, a genome-scale metabolic model of Escherichia coli MP021566 1, version 2.01. It holds 12 reactions and 22 genes.

1. D-Glutamate hydro-lyase (cyclizing)
   D-Glutamate <-> 5-Oxo-D-proline + H2O  (cytosol)
   Genes: ECMP0215661_RS07230

2. glutamate racemase, EC 5.1.1.3
   D-Glutamate <-> L-glutamate  (cytosol)
   Genes: 1116138.3.4965.peg

3. 4-aminobutyrate transaminase, EC 2.6.1.19
   4-Aminobutanoate + 2-Oxoglutarate <-> L-glutamate + Succinic semialdehyde  (cytosol)
   Genes: ECMP0215661_RS14205 or ECMP0215661_RS07105

4. L-Alanine Transaminase, EC 2.6.1.2
   2-Oxoglutarate + L-alanine <-> L-glutamate + Pyruvate  (cytosol)
   Genes: 1116138.3.3107.peg

5. ATP:L-glutamate 1-phosphotransferase
   ATP + L-glutamate + H+ <-> ADP + L-Glutamyl 1-phosphate  (cytosol)
   Genes: ECMP0215661_RS05885 or WP_000111269.1

6. Glutamine Synthetase, EC 6.3.1.2
   ATP + L-glutamate + Ammonium -> ADP + L-glutamine + H+ + phosphate  (cytosol)
   Genes: 1116138.3.4859_18.peg

7. glutaminase, EC 1.4.1.13, 1.4.7.1, 3.5.1.2, 3.5.1.38, 4.3.3.6, 6.3.4.2, 6.3.5.2, 6.3.5.4, 6.3.5.5
   L-glutamine + H2O -> L-glutamate + Ammonium  (cytosol)
   Genes: 1116138.3.2058.peg or 1116138.3.947.peg

8. Glutamate Decarboxylase, EC 4.1.1.15
   L-glutamate + H+ -> 4-Aminobutanoate + CO2  (cytosol)
   Genes: (ECMP0215661_RS03000 or ECMP0215661_RS13575) or (WP_001295380.1 or WP_000978651.1)

9. L-Glutamate:NADP+ oxidoreductase (transaminating), EC 1.4.1.13
   2 L-glutamate + NADP+ <-> 2-Oxoglutarate + L-glutamine + H+ + NADPH  (cytosol)
   Genes: (ECMP0215661_RS07180 or ECMP0215661_RS04345) and ECMP0215661_RS04350

10. glutamate synthase (NADH2), EC 1.4.1.13
   2-Oxoglutarate + L-glutamine + H+ + NADH -> 2 L-glutamate + NAD+  (cytosol)
   Genes: 1116138.3.3263_2.peg or 1116138.3.3746_2.peg or 1116138.3.4141_1.peg or 1116138.3.4142_2.peg

11. 1-pyrroline-5-carboxylate dehydrogenase, EC 1.5.1.12
   1-Pyrroline-5-carboxylate + 2 H2O + NAD+ -> L-glutamate + H+ + NADH  (cytosol)
   Genes: ECMP0215661_RS15655

12. 1-pyrroline-5-carboxylate dehydrogenase, EC 1.5.1.12
   L-Glutamate 5-semialdehyde + H2O + NAD+ -> L-glutamate + 2 H+ + NADH  (cytosol)
   Genes: ECMP0215661_RS15655